Vitamin B2 metabolism in Acinetobacter baumannii OIFC099
Subsystem of AGORA2 Acinetobacter baumannii OIFC099, a genome-scale metabolic model of Acinetobacter baumannii OIFC099, version 2.01. It holds 13 reactions and 13 genes.

1. 3,4-Dihydroxy-2-butanone-4-phosphate synthase (DB4PS), EC 4.1.99.12
   D-ribulose 5-phosphate(2-) -> 3,4-dihydroxy-2-butanone 4-phosphate + Formate + H+  (cytosol)
   Genes: 903930.3."1111_6.peg or 903930.3.1441_6".peg

2. riboflavin synthase (RBFSa), EC 2.5.1.9
   4-(1-D-Ribitylamino)-5-aminouracil + 3,4-dihydroxy-2-butanone 4-phosphate -> 6,7-Dimethyl-8-(1-D-ribityl)lumazine + 2 H2O + phosphate  (cytosol)
   Genes: 903930.3.1112_8.peg

3. riboflavin synthase (RBFSb), EC 2.5.1.9
   2 6,7-Dimethyl-8-(1-D-ribityl)lumazine -> 4-(1-D-Ribitylamino)-5-aminouracil + Riboflavin  (cytosol)
   Genes: 903930.3.3056_10.peg

4. Riboflavin Kinase (RBFK), EC 2.7.1.26
   ATP + Riboflavin -> ADP + FMN + H+  (cytosol)
   Genes: 903930.3.2944_17_19.peg

5. FMN Adenylyltransferase (FMNAT), EC 2.7.7.2
   ATP + FMN + H+ -> FAD + Diphosphate  (cytosol)
   Genes: 903930.3.2944_17_19.peg

6. FMN reductase (FMNRx), EC 1.5.1.29
   FMN + H+ + NADH -> Reduced FMN + NAD+  (cytosol)
   Genes: ACIN5099_RS09640

7. diaminohydroxyphosphoribosylaminopryrimidine deaminase (25drapp) (DHPPDA2), EC 3.5.4.26
   2,5-Diamino-6-(ribosylamino)-4-(3H)-pyrimidinone 5-phosphate + H2O + H+ -> 5-Amino-6-(5-phosphoribosylamino)uracil + Ammonium  (cytosol)
   Genes: 903930.3.3058_2_5.peg

8. 5-amino-6-(5-phosphoribosylamino)uracil reductase (APRAUR), EC 1.1.1.193
   5-Amino-6-(5-phosphoribosylamino)uracil + H+ + NADPH -> 5-Amino-6-(5-phosphoribitylamino)uracil + NADP+  (cytosol)
   Genes: 903930.3.3058_2_5.peg

9. pyrimidine phosphatase (PMDPHT), EC 3.1.3.-
   5-Amino-6-(5-phosphoribitylamino)uracil + H2O -> 4-(1-D-Ribitylamino)-5-aminouracil + phosphate  (cytosol)

10. GTP cyclohydrolase II (GTPCII), EC 3.5.4.25
   GTP + 3 H2O -> 2,5-Diamino-6-hydroxy-4-(5-phosphoribosylamino)-pyrimidine + Formate + 2 H+ + Diphosphate  (cytosol)
   Genes: 903930.3."1111_6.peg or 903930.3.2123.peg or 903930.3.69".peg

11. diaminohydroxyphosphoribosylaminopyrimidine deaminase (DHPPDA), EC 3.5.4.26
   2,5-Diamino-6-hydroxy-4-(5-phosphoribosylamino)-pyrimidine + H2O + H+ -> 5-Amino-6-(5-phosphoribosylamino)uracil + Ammonium  (cytosol)
   Genes: ACIN5099_RS19675 and ACIN5099_RS19675

12. GTP diphosphokinase (GTPDPK), EC 2.7.6.5
   ATP + GTP -> AMP + Guanosine 3-diphosphate 5-triphosphate + H+  (cytosol)
   Genes: ACIN5099_RS14925 or ACIN5099_RS05355

13. 5-Nucleotidase (dTMP) (NTD5_a), EC 3.1.3.35, 3.1.3.5, 3.1.3.89
   H2O + NMN -> phosphate + N-Ribosylnicotinamide  (cytosol)
   Genes: ACIN5099_RS10650

Genes: 903930.3.3058_2_5.peg, 903930.3."1111_6.peg, 903930.3.1441_6".peg, ACIN5099_RS19675, 903930.3.2944_17_19.peg, ACIN5099_RS09640, 903930.3.2123.peg, 903930.3.69".peg, ACIN5099_RS14925, ACIN5099_RS05355, ACIN5099_RS10650, 903930.3.1112_8.peg, 903930.3.3056_10.peg